One subsystem of DP (cumbof/muODE), a genome-scale metabolic model of an organism or community that the file does not name: 5 reactions and 1 gene.

reaction | equation | compartment | EC | gene rule | PMID
acyl-CoA oxidase (octadecanoyl-CoA), peroxisomal | H+ + O2 + strcoa => H2O2 + (2E)-Octadecenoyl-CoA | cytosol | 1.3.3.6 | DS996354_1_55 | -
acyl-CoA oxidase (hexadecanoyl-CoA), peroxisomal | O2 + Palmitoyl-CoA => H2O2 + (2E)-Hexadecenoyl-CoA | cytosol | 1.3.3.6 | DS996354_1_55 | -
acyl-CoA oxidase | O2 + Myristoyl-CoA => H2O2 + (2E)-Tetradecenoyl-CoA | cytosol | 1.3.3.6 | DS996354_1_55 | -
acyl-CoA oxidase (dodecanoyl-CoA), peroxisomal | O2 + Lauroyl-CoA => H2O2 + (2E)-Dodecenoyl-CoA | cytosol | 1.3.3.6 | DS996354_1_55 | -
acyl-CoA oxidase (decanoyl-CoA), peroxisomal | O2 + Decanoyl-CoA => H2O2 + (2E)-Decenoyl-CoA | cytosol | 1.3.3.6 | DS996354_1_55 | -

Subsystem: methyl ketone biosynthesis (engineered)